# Metabolic pathways - Symphalangus syndactylus (siamang) (part 6 of 14)
KEGG pathway ssyn01100
Organism: Symphalangus syndactylus (siamang) (Eukaryotes > Animals > Mammals > Primates)
Derived from the reference map by orthology, which does not show that the pathway is active here.

Phosphatidylethanolamine (PE) biosynthesis, ethanolamine => PE (module M00092, complete in this genome)
3) CDP-ethanolamine <=> Phosphatidylethanolamine. CDP-ethanolamine + 1,2-Diacyl-sn-glycerol <=> CMP + Phosphatidylethanolamine (R02057, EC 2.7.8.1). Catalysed by choline/ethanolamine phosphotransferase: CEPT1.

Glycogen biosynthesis, glucose-1P => glycogen/starch (module M00854, complete in this genome)
1) D-Glucose 1-phosphate <=> UDP-glucose. Reaction R00289 (UGP2), as in step 3 of module M00549.
2) UDP-glucose <=> Amylose. UDP-glucose + Amylose <=> UDP + Amylose (R00292, EC 2.4.1.11). Catalysed by glycogen synthase: GYS1 (129459626), GYS2 (129483267); glycogenin: GYG1 (129465902), GYG2 (129475137).
3) From the substrate of step 1: D-Glucose 1-phosphate <=> ADP-glucose. Reaction R00948. No gene is listed for this step.
4) ADP-glucose <=> Amylose. Reaction R02421. No gene is listed for this step.
5) Amylose <=> Starch (R02110, EC 2.4.1.18). Catalysed by 1,4-alpha-glucan branching enzyme: GBE1 (129471577).

Lipoic acid biosynthesis, animals and bacteria, octanoyl-ACP => dihydrolipoyl-H => dihydrolipoyl-E2 (module M00883, complete in this genome)
1) Octanoyl-[acp] <=> [Glycine cleavage system H]-N6-octanoyl-L-lysine. Octanoyl-[acp] + Glycine cleavage system H <=> [Glycine cleavage system H]-N6-octanoyl-L-lysine + Acyl-carrier protein (R12428, EC 2.3.1.181). Catalysed by lipoyl(octanoyl) transferase 2: LIPT2 (129484614).
2) [Glycine cleavage system H]-N6-octanoyl-L-lysine <=> Dihydrolipoylprotein. [Glycine cleavage system H]-N6-octanoyl-L-lysine + [Fe-S] cluster scaffold protein carrying a [4Fe-4S]2+ cluster + 2 S-Adenosyl-L-methionine + 2 Reduced [2Fe-2S] ferredoxin + 8 H+ <=> Dihydrolipoylprotein + [Fe-S] cluster scaffold protein + 2 Hydrogen sulfide + 4 Fe2+ + 2 L-Methionine + 2 5'-Deoxyadenosine + 2 Oxidized [2Fe-2S] ferredoxin (R12424, EC 2.8.1.8). Catalysed by lipoyl synthase: LIAS (129464997).
3) Dihydrolipoylprotein <=> Enzyme N6-(dihydrolipoyl)lysine. Dihydrolipoylprotein + Lipoyl-carrier protein E2 <=> Glycine cleavage system H + Enzyme N6-(dihydrolipoyl)lysine (R12432, EC 2.3.1.204). Catalysed by lipoyltransferase 1: LIPT1 (129462414).

Betaine metabolism, animals, betaine => glycine (module M00974, complete in this genome)
1) Betaine <=> N,N-Dimethylglycine. Betaine + L-Homocysteine <=> N,N-Dimethylglycine + L-Methionine (R02821, EC 2.1.1.5). Catalysed by betaine-homocysteine S-methyltransferase: BHMT (129493055).
2) N,N-Dimethylglycine <=> Sarcosine. N,N-Dimethylglycine + Tetrahydrofolate + Electron-transferring flavoprotein <=> Sarcosine + 5,10-Methylenetetrahydrofolate + Reduced electron-transferring flavoprotein (R01565, EC 1.5.8.4). Catalysed by dimethylglycine dehydrogenase: DMGDH (129493054).
3) Sarcosine <=> Glycine. Sarcosine + Tetrahydrofolate + Electron-transferring flavoprotein <=> Glycine + 5,10-Methylenetetrahydrofolate + Reduced electron-transferring flavoprotein (R00611, EC 1.5.8.3). Catalysed by sarcosine dehydrogenase: SARDH (129478713).

GDP-Man biosynthesis, Man => GDP-Man (module M01015, complete in this genome)
1) D-Mannose <=> D-Mannose 6-phosphate. ATP + D-Mannose <=> ADP + D-Mannose 6-phosphate (R01326, EC 2.7.1.1). Catalysed by hexokinase: HK2, 129475469, HKDC1, HK1, HK3.
2) D-Mannose 6-phosphate <=> D-Mannose 1-phosphate (R01818, EC 5.4.2.8). Catalysed by phosphomannomutase: PMM2 (129461452), PMM1 (129468054).
3) D-Mannose 1-phosphate <=> GDP-mannose. GTP + D-Mannose 1-phosphate <=> Diphosphate + GDP-mannose (R00885, EC 2.7.7.13). Catalysed by mannose-1-phosphate guanylyltransferase: GMPPB (129481802), GMPPA (129488478).

GABA biosynthesis, eukaryotes, putrescine => GABA (module M00135, complete in this genome)
1) Putrescine <=> N-Acetylputrescine. Reaction R01156. No gene is listed for this step.
2) N-Acetylputrescine <=> N4-Acetylaminobutanal. N-Acetylputrescine + H2O + Oxygen <=> N4-Acetylaminobutanal + Ammonia + Hydrogen peroxide (R04025, EC 1.4.3.4). Catalysed by monoamine oxidase: MAOA (129475850), MAOB (129476060).
3) N4-Acetylaminobutanal <=> 4-Acetamidobutanoate. N4-Acetylaminobutanal + NAD+ + H2O <=> 4-Acetamidobutanoate + NADH + H+ (R05050, EC 1.2.1.3). Catalysed by aldehyde dehydrogenase (NAD+): ALDH2 (129460614), ALDH3A2 (129462227), ALDH1B1 (129490141); aldehyde dehydrogenase family 9 member A1: ALDH9A1 (134733979); aldehyde dehydrogenase family 7 member A1: ALDH7A1.
4) 4-Acetamidobutanoate <=> 4-Aminobutanoate. Reaction R01987. No gene is listed for this step.

Lactosylceramide biosynthesis (module M00066, complete in this genome)
1) N-Acylsphingosine <=> Glucosylceramide. UDP-glucose + N-Acylsphingosine <=> UDP + Glucosylceramide (R01497, EC 2.4.1.80). Catalysed by ceramide glucosyltransferase: UGCG (129479025).
2) Glucosylceramide <=> Lactosylceramide. Glucosylceramide + UDP-alpha-D-galactose <=> Lactosylceramide + UDP (R03354, EC 2.4.1.274). Catalysed by beta-1,4-galactosyltransferase 6: B4GALT6 (129458905); beta-1,4-galactosyltransferase 5: B4GALT5 (129474159).

Glutathione biosynthesis, glutamate => glutathione (module M00118, complete in this genome)
1) L-Glutamate <=> gamma-L-Glutamyl-L-cysteine. ATP + L-Glutamate + L-Cysteine <=> ADP + Orthophosphate + gamma-L-Glutamyl-L-cysteine (R00894, EC 6.3.2.2). Catalysed by glutamate---cysteine ligase catalytic subunit: GCLC (129472963); glutamate---cysteine ligase regulatory subunit: GCLM (134734116).
2) gamma-L-Glutamyl-L-cysteine <=> Glutathione. ATP + gamma-L-Glutamyl-L-cysteine + Glycine <=> ADP + Orthophosphate + Glutathione (R00497, EC 6.3.2.3). Catalysed by glutathione synthase: GSS (129474537).

Cholecalciferol biosynthesis (module M00103, complete in this genome)
1) 7-Dehydrocholesterol <=> Vitamin D3. 7-Dehydrocholesterol + hn <=> Vitamin D3 (R03311). Non-enzymatic.
2) Vitamin D3 <=> Calcidiol. Calcidiol + [Oxidized NADPH---hemoprotein reductase] + H2O <=> Vitamin D3 + [Reduced NADPH---hemoprotein reductase] + Oxygen (R03611, EC 1.14.14.24). Catalysed by vitamin D 25-hydroxylase: CYP2R1 (129484385).
3) Calcidiol <=> Calcitriol. Calcidiol + 2 Reduced adrenal ferredoxin + 2 H+ + Oxygen <=> Calcitriol + Oxidized adrenal ferredoxin + H2O (R03610, EC 1.14.15.18). Catalysed by calcidiol 1-monooxygenase (25-hydroxyvitamin D3 1alpha-hydroxylase): CYP27B1 (129465890).

Sphingosine degradation (module M00100, complete in this genome)
1) Sphingosine <=> Sphingosine 1-phosphate. Sphingosine + ATP <=> Sphingosine 1-phosphate + ADP (R01926, EC 2.7.1.91). Catalysed by sphingosine kinase: SPHK2 (129459275), SPHK1 (129462280).
2) Sphingosine 1-phosphate <=> Ethanolamine phosphate. Sphingosine 1-phosphate <=> Ethanolamine phosphate + Hexadecenal (R06516, EC 4.1.2.27). Catalysed by sphinganine-1-phosphate aldolase: SGPL1 (129480617).

Glycosphingolipid biosynthesis, globo-series, LacCer => Gb4Cer (module M00068, complete in this genome)
1) Lactosylceramide <=> Globotriaosylceramide. UDP-D-galactose + Lactosylceramide <=> UDP + Globotriaosylceramide (R05960, EC 2.4.1.228). Catalysed by lactosylceramide 4-alpha-galactosyltransferase: A4GALT (129467787).
2) Globotriaosylceramide <=> Globoside. UDP-N-acetyl-D-galactosamine + Globotriaosylceramide <=> UDP + Globoside (R05962, EC 2.4.1.79). Catalysed by galactosylgalactosylglucosylceramide beta-D-acetylgalactosaminyltransferase: B3GALNT1 (134732944).

Glycosphingolipid biosynthesis, lacto-series, LacCer => Lc4Cer (module M00070, complete in this genome)
1) Lactosylceramide <=> Lc3Cer. UDP-N-acetyl-D-glucosamine + Lactosylceramide <=> UDP + Lc3Cer (R05971, EC 2.4.1.206). Catalysed by beta-1,3-N-acetylglucosaminyltransferase 5: B3GNT5 (134733117).
2) Lc3Cer <=> Lc4Cer. UDP-D-galactose + Lc3Cer <=> UDP + Lc4Cer (R06006, EC 2.4.1.86). Catalysed by beta-1,3-galactosyltransferase 5: B3GALT5 (129481845); beta-1,3-galactosyltransferase 1: B3GALT1 (129489398); beta-1,3-galactosyltransferase 2: B3GALT2 (129458773).

Glycogen degradation, glycogen => glucose-6P (module M00855, complete in this genome)
1) Starch <=> D-Glucose 1-phosphate. Starch + Orthophosphate <=> Amylose + D-Glucose 1-phosphate (R02111, EC 2.4.1.1). Catalysed by glycogen phosphorylase: PYGM (129464130), PYGB (129474348), PYGL (129487908); glycogen debranching enzyme: AGL (134734129).
2) D-Glucose 1-phosphate <=> D-Glucose 6-phosphate (R08639, EC 5.4.2.2). Catalysed by phosphoglucomutase: PGM1.

GDP-L-Fuc biosynthesis, GDP-Man => GDP-L-Fuc (module M01016, complete in this genome)
1) GDP-mannose <=> GDP-4-dehydro-6-deoxy-D-mannose. GDP-mannose <=> GDP-4-dehydro-6-deoxy-D-mannose + H2O (R00888, EC 4.2.1.47). Catalysed by GDPmannose 4,6-dehydratase: GMDS (129473262).
2) GDP-4-dehydro-6-deoxy-D-mannose <=> GDP-L-fucose. GDP-L-fucose + NADP+ <=> GDP-4-dehydro-6-deoxy-D-mannose + NADPH + H+ (R05692, EC 1.1.1.271). Catalysed by GDP-L-fucose synthase: GFUS (129486905).

Photorespiration (module M00532, partly present)
1) D-Ribulose 1,5-bisphosphate <=> 2-Phosphoglycolate + 3-Phospho-D-glycerate. Reaction R03140. No gene is listed for this step.
2) 2-Phosphoglycolate <=> Glycolate. 2-Phosphoglycolate + H2O <=> Glycolate + Orthophosphate (R01334, EC 3.1.3.18). Catalysed by phosphoglycolate phosphatase: PGP (129462652).
3) Glycolate + Oxygen <=> Glyoxylate + Hydrogen peroxide (R00475, EC 1.1.3.15). Catalysed by (S)-2-hydroxy-acid oxidase: HAO1 (129474518), HAO2 (134733868).
4) Hydrogen peroxide => Oxygen. 2 Hydrogen peroxide <=> Oxygen + 2 H2O (R00009, EC 1.11.1.6). Catalysed by catalase: CAT (129484252).
5) From the product of step 3: Glyoxylate + L-Glutamate <=> 2-Oxoglutarate + Glycine. Glycine + 2-Oxoglutarate <=> Glyoxylate + L-Glutamate (R00372, EC 2.6.1.44). Catalysed by alanine-glyoxylate transaminase / (R)-3-amino-2-methylpropionate-pyruvate transaminase: AGXT2 (129464566); alanine-glyoxylate transaminase / serine-glyoxylate transaminase / serine-pyruvate transaminase: AGXT (129487290).
- Alternative to step 5: Glyoxylate <=> Glycine. L-Alanine + Glyoxylate <=> Pyruvate + Glycine (R00369, EC 2.6.1.44). Catalysed by alanine-glyoxylate transaminase / (R)-3-amino-2-methylpropionate-pyruvate transaminase: AGXT2; alanine-glyoxylate transaminase / serine-glyoxylate transaminase / serine-pyruvate transaminase: AGXT.
6) Glycine <=> L-Serine. Reaction R00945 (SHMT1, SHMT2), as in step 1 of module M00141.
7) L-Serine + Glyoxylate <=> Hydroxypyruvate + Glycine (R00588, EC 2.6.1.45). Catalysed by alanine-glyoxylate transaminase / serine-glyoxylate transaminase / serine-pyruvate transaminase: AGXT.
8) Hydroxypyruvate <=> D-Glycerate. D-Glycerate + NAD+ <=> Hydroxypyruvate + NADH + H+ (R01388, EC 1.1.1.81). Catalysed by glyoxylate/hydroxypyruvate reductase: GRHPR (129490156). Alternatively: D-Glycerate + NADP+ <=> Hydroxypyruvate + NADPH + H+ (R01392, EC 1.1.1.79, 1.1.1.81). Catalysed by glyoxylate/hydroxypyruvate reductase: GRHPR.
9) D-Glycerate <=> 3-Phospho-D-glycerate. Reaction R01514. No gene is listed for this step.
10) From the product of step 7: Glycine <=> Ammonia. Reaction R01221 (GLDC, DLD, AMT, 129490456, GCSH), as in step 4 of module M00621.

Tetrahydrofolate biosynthesis, GTP => THF (module M00126, partly present)
1) GTP <=> Formamidopyrimidine nucleoside triphosphate. Reaction R00428 (GCH1), as in step 1 of module M00842.
2) Formamidopyrimidine nucleoside triphosphate <=> 2,5-Diaminopyrimidine nucleoside triphosphate. Reaction R05046 (GCH1), as in step 2 of module M00842.
3) 2,5-Diaminopyrimidine nucleoside triphosphate <=> 2,5-Diamino-6-(5'-triphosphoryl-3',4'-trihydroxy-2'-oxopentyl)-amino-4-oxopyrimidine. Reaction R05048 (GCH1), as in step 3 of module M00842.
4) 2,5-Diamino-6-(5'-triphosphoryl-3',4'-trihydroxy-2'-oxopentyl)-amino-4-oxopyrimidine <=> 7,8-Dihydroneopterin 3'-triphosphate. Reaction R04639 (GCH1), as in step 4 of module M00842.
5) 7,8-Dihydroneopterin 3'-triphosphate <=> Dihydroneopterin phosphate. Reaction R04638. No gene is listed for this step.
6) Dihydroneopterin phosphate <=> 7,8-Dihydroneopterin. Reaction R04621. No gene is listed for this step.
- Alternative to steps 5-6: 7,8-Dihydroneopterin 3'-triphosphate <=> 7,8-Dihydroneopterin. 7,8-Dihydroneopterin 3'-triphosphate + 3 H2O <=> 7,8-Dihydroneopterin + 3 Orthophosphate (R04620, EC 3.1.3.1). Catalysed by alkaline phosphatase: ALPL (129472619), 129488580, ALPI (129488581), 129488826.
7) 7,8-Dihydroneopterin <=> 6-(Hydroxymethyl)-7,8-dihydropterin. Reaction R03504. No gene is listed for this step.
8) 6-(Hydroxymethyl)-7,8-dihydropterin <=> 6-Hydroxymethyl-7,8-dihydropterin diphosphate. Reaction R03503. No gene is listed for this step.
9) From the product of step 7: 6-(Hydroxymethyl)-7,8-dihydropterin <=> Dihydropteroate. Reaction R03066. No gene is listed for this step.
10) From the product of step 8: 6-Hydroxymethyl-7,8-dihydropterin diphosphate <=> Dihydropteroate. Reaction R03067. No gene is listed for this step.
11) Dihydropteroate <=> Dihydrofolate. ATP + Dihydropteroate + L-Glutamate <=> ADP + Orthophosphate + Dihydrofolate (R02237, EC 6.3.2.17). Catalysed by folylpolyglutamate synthase: FPGS (129478853).
12) Dihydrofolate <=> Tetrahydrofolate. Tetrahydrofolate + NAD+ <=> Dihydrofolate + NADH + H+ (R00936, EC 1.5.1.3). Catalysed by dihydrofolate reductase: DHFR2 (129471702), DHFR (129492852). Alternatively: Tetrahydrofolate + NADP+ <=> Dihydrofolate + NADPH + H+ (R00939, EC 1.5.1.3). Catalysed by dihydrofolate reductase: DHFR2, DHFR.

GPI-anchor biosynthesis, core oligosaccharide (module M00065, partly present)
1) 1-Phosphatidyl-D-myo-inositol <=> (GlcNAc)1 (Ino-P)1. UDP-N-acetyl-D-glucosamine + 1-Phosphatidyl-D-myo-inositol <=> UDP + G00143 (R05916, EC 2.4.1.198). Catalysed by phosphatidylinositol N-acetylglucosaminyltransferase subunit A: 129460257, PIGA (129475708); phosphatidylinositol N-acetylglucosaminyltransferase subunit H: PIGH (129487759); phosphatidylinositol N-acetylglucosaminyltransferase subunit C: PIGC (134734550); phosphatidylinositol N-acetylglucosaminyltransferase subunit Q: PIGQ (129462318); phosphatidylinositol N-acetylglucosaminyltransferase subunit P: 129474416, PIGP (129482985); dolichol phosphate-mannose biosynthesis regulatory protein: DPM2 (129478846); phosphatidylinositol N-acetylglucosaminyltransferase subunit Y: PIGY (134731512), 134737411.
2) (GlcNAc)1 (Ino-P)1 <=> (GlcN)1 (Ino-P)1. G00143 + H2O <=> G00144 + Acetate (R05917, EC 3.5.1.89). Catalysed by N-acetylglucosaminylphosphatidylinositol deacetylase: PIGL (129470742).
3) (GlcN)1 (Ino-P)1 <=> (GlcN)1 (Ino(acyl)-P)1. Reaction R05918. No gene is listed for this step.
4) (GlcN)1 (Ino(acyl)-P)1 <=> (GlcN)1 (Ino(acyl)-P)1 (Man)1. Dolichyl phosphate D-mannose + G00145 <=> Dolichyl phosphate + G00146 (R05919, EC 2.4.1.-). Catalysed by GPI mannosyltransferase 1 subunit M: PIGM (134733967); GPI mannosyltransferase 1 subunit X: PIGX (134732866).
5) (GlcN)1 (Ino(acyl)-P)1 (Man)1 <=> (GlcN)1 (Ino(acyl)-P)1 (Man)2. G00146 + Dolichyl phosphate D-mannose <=> G13128 + Dolichyl phosphate (R12350, EC 2.4.1.-). Catalysed by GPI mannosyltransferase 2: PIGV (129471976).
6) (GlcN)1 (Ino(acyl)-P)1 (Man)2 <=> (GlcN)1 (Ino(acyl)-P)1 (Man)2 (EtN)1 (P)1. G13128 + Phosphatidylethanolamine <=> G00148 + 1,2-Diacyl-sn-glycerol (R12351, EC 2.7.-.-). Catalysed by GPI ethanolamine phosphate transferase 1: PIGN (129492246).
7) (GlcN)1 (Ino(acyl)-P)1 (Man)2 (EtN)1 (P)1 <=> (GlcN)1 (Ino(acyl)-P)1 (Man)3 (EtN)1 (P)1. Dolichyl phosphate D-mannose + G00148 <=> Dolichyl phosphate + G00149 (R05922, EC 2.4.1.-). Catalysed by GPI mannosyltransferase 3: PIGB (129482802).
8) (GlcN)1 (Ino(acyl)-P)1 (Man)3 (EtN)1 (P)1 <=> (GlcN)1 (Ino(acyl)-P)1 (Man)3 (EtN)2 (P)2. Phosphatidylethanolamine + G00149 <=> 1,2-Diacyl-sn-glycerol + G13044 (R08107, EC 2.7.-.-). Catalysed by GPI ethanolamine phosphate transferase 2/3 subunit F: PIGF (129463150); GPI ethanolamine phosphate transferase 3 subunit O: PIGO (129490209).
9) (GlcN)1 (Ino(acyl)-P)1 (Man)3 (EtN)2 (P)2 <=> (GlcN)1 (Ino(acyl)-P)1 (Man)3 (EtN)3 (P)3. Phosphatidylethanolamine + G13044 <=> 1,2-Diacyl-sn-glycerol + G13152 (R12702, EC 2.7.-.-). Catalysed by GPI ethanolamine phosphate transferase 2/3 subunit F: PIGF; ethanolamine phosphate transferase 2 subunit G: PIGG (129464580).

De novo pyrimidine biosynthesis, glutamine (+ PRPP) => UMP (module M00051, partly present)
1) L-Glutamine <=> Carbamoyl phosphate. 2 ATP + L-Glutamine + HCO3- + H2O <=> 2 ADP + Orthophosphate + L-Glutamate + Carbamoyl phosphate (R00575, EC 6.3.5.5). Catalysed by carbamoyl-phosphate synthase / aspartate carbamoyltransferase / dihydroorotase: CAD (129467619).
2) Carbamoyl phosphate <=> N-Carbamoyl-L-aspartate. Carbamoyl phosphate + L-Aspartate <=> Orthophosphate + N-Carbamoyl-L-aspartate (R01397, EC 2.1.3.2). Catalysed by carbamoyl-phosphate synthase / aspartate carbamoyltransferase / dihydroorotase: CAD.
3) N-Carbamoyl-L-aspartate <=> (S)-Dihydroorotate. (S)-Dihydroorotate + H2O <=> N-Carbamoyl-L-aspartate (R01993, EC 3.5.2.3). Catalysed by carbamoyl-phosphate synthase / aspartate carbamoyltransferase / dihydroorotase: CAD.
4) (S)-Dihydroorotate <=> Orotate. (S)-Dihydroorotate + Quinone <=> Orotate + Hydroquinone (R01868, EC 1.3.5.2). Catalysed by dihydroorotate dehydrogenase: DHODH (129492957).
5) Orotate + 5-Phospho-alpha-D-ribose 1-diphosphate <=> Orotidine 5'-phosphate. Orotidine 5'-phosphate + Diphosphate <=> Orotate + 5-Phospho-alpha-D-ribose 1-diphosphate (R01870, EC 2.4.2.10). Catalysed by uridine monophosphate synthetase: UMPS (129471269).
6) Orotidine 5'-phosphate <=> UMP. Orotidine 5'-phosphate <=> UMP + CO2 (R00965, EC 4.1.1.23). Catalysed by uridine monophosphate synthetase: UMPS.

Malonate semialdehyde pathway, propanoyl-CoA => acetyl-CoA (module M00013, partly present)
1) Propanoyl-CoA <=> Propenoyl-CoA. Electron-transferring flavoprotein + Propanoyl-CoA <=> Reduced electron-transferring flavoprotein + Propenoyl-CoA (R04432, EC 1.3.8.1). Catalysed by butyryl-CoA dehydrogenase: ACADS. Alternatively: Propanoyl-CoA + Oxygen <=> Propenoyl-CoA + Hydrogen peroxide (R12356, EC 1.3.3.6). Catalysed by acyl-CoA oxidase: ACOX1, ACOX3.
2) Propenoyl-CoA <=> 3-Hydroxypropionyl-CoA. 3-Hydroxypropionyl-CoA <=> Propenoyl-CoA + H2O (R03045, EC 4.2.1.17). Catalysed by enoyl-CoA hydratase: ECHS1; enoyl-CoA hydratase / 3-hydroxyacyl-CoA dehydrogenase / 3,2-trans-enoyl-CoA isomerase: EHHADH; enoyl-CoA hydratase / long-chain 3-hydroxyacyl-CoA dehydrogenase: HADHA, 129483408.
3) 3-Hydroxypropionyl-CoA <=> 3-Hydroxypropanoate. 3-Hydroxypropanoate + CoA <=> 3-Hydroxypropionyl-CoA + H2O (R03158, EC 3.1.2.4). Catalysed by 3-hydroxyisobutyryl-CoA hydrolase: HIBCH (129488174).
4) 3-Hydroxypropanoate <=> 3-Oxopropanoate. Reaction R01608. No gene is listed for this step.
5) 3-Oxopropanoate <=> Acetyl-CoA. 3-Oxopropanoate + CoA + NAD+ <=> Acetyl-CoA + CO2 + NADH + H+ (R00705, EC 1.2.1.18, 1.2.1.27). Catalysed by malonate-semialdehyde dehydrogenase (acetylating) / methylmalonate-semialdehyde dehydrogenase: ALDH6A1 (129487669). Alternatively: 3-Oxopropanoate + CoA + NADP+ <=> Acetyl-CoA + CO2 + NADPH + H+ (R00706, EC 1.2.1.18). Catalysed by malonate-semialdehyde dehydrogenase (acetylating) / methylmalonate-semialdehyde dehydrogenase: ALDH6A1.

Heme biosynthesis, bacteria, glutamyl-tRNA => coproporphyrin III => heme (module M00926, partly present)
1) L-Glutamyl-tRNA(Glu) <=> (S)-4-Amino-5-oxopentanoate. Reaction R04109. No gene is listed for this step.
2) (S)-4-Amino-5-oxopentanoate <=> 5-Aminolevulinate. Reaction R02272. No gene is listed for this step.
3) 5-Aminolevulinate <=> Porphobilinogen. Reaction R00036 (ALAD), as in step 2 of module M00868.
4) Porphobilinogen <=> Hydroxymethylbilane. Reaction R00084 (HMBS), as in step 3 of module M00868.
5) Hydroxymethylbilane <=> Uroporphyrinogen III. Reaction R03165 (UROS), as in step 4 of module M00868.
6) Uroporphyrinogen III <=> Coproporphyrinogen III. Reaction R03197 (UROD), as in step 5 of module M00868.
7) Coproporphyrinogen III <=> Coproporphyrin III. Coproporphyrinogen III + 3 Oxygen <=> Coproporphyrin III + 3 Hydrogen peroxide (R04178, EC 1.3.3.15). Catalysed by protoporphyrinogen/coproporphyrinogen III oxidase: PPOX.
8) Coproporphyrin III <=> Fe-coproporphyrin III. Fe-coproporphyrin III + 2 H+ <=> Coproporphyrin III + Fe2+ (R11329, EC 4.99.1.9). Catalysed by protoporphyrin/coproporphyrin ferrochelatase: FECH.
9) Fe-coproporphyrin III <=> Heme. Reaction R11522. No gene is listed for this step.

Tyrosine degradation, tyrosine => homogentisate (module M00044, partly present)
1) L-Tyrosine <=> 3-(4-Hydroxyphenyl)pyruvate. L-Tyrosine + 2-Oxoglutarate <=> 3-(4-Hydroxyphenyl)pyruvate + L-Glutamate (R00734, EC 2.6.1.1, 2.6.1.5). Catalysed by tyrosine aminotransferase: TAT; aspartate aminotransferase, cytoplasmic: GOT1 (129467770), GOT1L1 (129491825); aspartate aminotransferase, mitochondrial: GOT2 (129493309). Alternatively: L-Tyrosine + H2O + Oxygen <=> 3-(4-Hydroxyphenyl)pyruvate + Ammonia + Hydrogen peroxide (R00729, EC 1.4.3.2). Catalysed by L-amino-acid oxidase: IL4I1 (129460514).
2) 3-(4-Hydroxyphenyl)pyruvate <=> Homogentisate. Reaction R02521. No gene is listed for this step.
3) Homogentisate <=> 4-Maleylacetoacetate. Homogentisate + Oxygen <=> 4-Maleylacetoacetate (R02519, EC 1.13.11.5). Catalysed by homogentisate 1,2-dioxygenase: HGD (129471121).
4) 4-Maleylacetoacetate <=> 4-Fumarylacetoacetate (R03181, EC 5.2.1.2). Catalysed by maleylacetoacetate isomerase: GSTZ1 (129487616).
5) 4-Fumarylacetoacetate <=> Acetoacetate + Fumarate. Acetoacetate + Fumarate <=> 4-Fumarylacetoacetate + H2O (R01364, EC 3.7.1.2). Catalysed by fumarylacetoacetase: FAH (129482164).

NAD biosynthesis, aspartate => quinolinate => NAD (module M00115, partly present)
1) L-Aspartate <=> Iminoaspartate. L-Aspartate + NAD+ <=> Iminoaspartate + NADH + H+ (R07410, EC 1.4.1.21). Catalysed by aspartate dehydrogenase: ASPDH (129460937). Alternatively: L-Aspartate + NADP+ <=> Iminoaspartate + NADPH + H+ (R07407, EC 1.4.1.21). Catalysed by aspartate dehydrogenase: ASPDH.
2) Iminoaspartate <=> Quinolinate. Reaction R04292. No gene is listed for this step.
3) Quinolinate <=> Nicotinate D-ribonucleotide. Reaction R03348 (QPRT), as in step 7 of module M00912.
4) Nicotinate D-ribonucleotide <=> Deamino-NAD+. Reaction R03005 (NMNAT2, NMNAT1, NMNAT3), as in step 8 of module M00912.
5) Deamino-NAD+ <=> NAD+. Reaction R00257 (NADSYN1), as in step 9 of module M00912.

Purine degradation, xanthine => urea (module M00546, partly present)
1) Xanthine <=> Urate. Reaction R02103 (XDH), as in step 7 of module M00958. Alternatively: Reaction R02107 (XDH), as in step 7 of module M00958.
2) Urate <=> 5-Hydroxyisourate. Reaction R02106 or R09514. No gene is listed for this step.
3) 5-Hydroxyisourate <=> 5-Hydroxy-2-oxo-4-ureido-2,5-dihydro-1H-imidazole-5-carboxylate. 5-Hydroxyisourate + H2O <=> 5-Hydroxy-2-oxo-4-ureido-2,5-dihydro-1H-imidazole-5-carboxylate (R06601, EC 3.5.2.17). Catalysed by 5-hydroxyisourate hydrolase: 129457581.
4) 5-Hydroxy-2-oxo-4-ureido-2,5-dihydro-1H-imidazole-5-carboxylate <=> (S)-Allantoin. 5-Hydroxy-2-oxo-4-ureido-2,5-dihydro-1H-imidazole-5-carboxylate <=> (S)-Allantoin + CO2 (R06604, EC 4.1.1.97). Catalysed by 2-oxo-4-hydroxy-4-carboxy-5-ureidoimidazoline decarboxylase: URAD (129463675).
5) (S)-Allantoin <=> Allantoate. Reaction R02425. No gene is listed for this step.
6) Allantoate <=> Urea. Allantoate + H2O <=> (S)-Ureidoglycolate + Urea (R02422, EC 3.5.3.4). Catalysed by allantoicase: ALLC (129468099).

Lipoic acid biosynthesis, plants and bacteria, octanoyl-ACP => dihydrolipoyl-E2/H (module M00881, partly present)
1) Octanoyl-[acp] <=> [Lipoyl-carrier protein E2]-N6-octanoyl-L-lysine. Octanoyl-[acp] + Lipoyl-carrier protein E2 <=> [Lipoyl-carrier protein E2]-N6-octanoyl-L-lysine + Acyl-carrier protein (R12427, EC 2.3.1.181). Catalysed by lipoyltransferase 1: LIPT1.
2) [Lipoyl-carrier protein E2]-N6-octanoyl-L-lysine <=> Enzyme N6-(dihydrolipoyl)lysine. [Lipoyl-carrier protein E2]-N6-octanoyl-L-lysine + [Fe-S] cluster scaffold protein carrying a [4Fe-4S]2+ cluster + 2 S-Adenosyl-L-methionine + 2 Reduced [2Fe-2S] ferredoxin + 8 H+ <=> Enzyme N6-(dihydrolipoyl)lysine + [Fe-S] cluster scaffold protein + 2 Hydrogen sulfide + 4 Fe2+ + 2 L-Methionine + 2 5'-Deoxyadenosine + 2 Oxidized [2Fe-2S] ferredoxin (R12423, EC 2.8.1.8). Catalysed by lipoyl synthase: LIAS.
3) From the substrate of step 1: Octanoyl-[acp] <=> [Glycine cleavage system H]-N6-octanoyl-L-lysine. Reaction R12428 (LIPT2), as in step 1 of module M00883.
4) [Glycine cleavage system H]-N6-octanoyl-L-lysine <=> Dihydrolipoylprotein. Reaction R12424 (LIAS), as in step 2 of module M00883.

Phosphatidylethanolamine (PE) biosynthesis, PA => PS => PE (module M00093, partly present)
1) Phosphatidate <=> CDP-diacylglycerol. CTP + Phosphatidate <=> Diphosphate + CDP-diacylglycerol (R01799, EC 2.7.7.41). Catalysed by phosphatidate cytidylyltransferase: CDS2 (129474890), CDS1 (129492162).
2) CDP-diacylglycerol <=> Phosphatidylserine. Reaction R01800. No gene is listed for this step.
3) Phosphatidylserine <=> Phosphatidylethanolamine. Phosphatidylserine <=> Phosphatidylethanolamine + CO2 (R02055, EC 4.1.1.65). Catalysed by phosphatidylserine decarboxylase: PISD (129467270).

Further reactions
- Obtusifoliol <=> 4alpha-Methyl-5alpha-ergosta-8,14,24(28)-trien-3beta-ol. Obtusifoliol + 3 [Reduced NADPH---hemoprotein reductase] + 3 Oxygen <=> 4alpha-Methyl-5alpha-ergosta-8,14,24(28)-trien-3beta-ol + Formate + 3 [Oxidized NADPH---hemoprotein reductase] + 4 H2O (R05731, EC 1.14.14.154). Catalysed by sterol 14alpha-demethylase: CYP51A1.
- 4alpha-Methyl-5alpha-ergosta-8,14,24(28)-trien-3beta-ol <=> 4alpha-Methylfecosterol. 4alpha-Methyl-5alpha-ergosta-8,14,24(28)-trien-3beta-ol + NADPH + H+ <=> 4alpha-Methylfecosterol + NADP+ (R07483, EC 1.3.1.70). Catalysed by Delta14-sterol reductase: TM7SF2.
- 4alpha-Methylfecosterol <=> 24-Methylenelophenol (R07484, EC 5.3.3.5). Catalysed by cholestenol Delta-isomerase: EBP.
- Delta7-Avenasterol <=> 5-Dehydroavenasterol. Delta7-Avenasterol + 2 Ferrocytochrome b5 + Oxygen + 2 H+ <=> 5-Dehydroavenasterol + 2 Ferricytochrome b5 + 2 H2O (R07486, EC 1.14.19.20). Catalysed by Delta7-sterol 5-desaturase: SC5D.
- 5-Dehydroavenasterol <=> Isofucosterol (R07487, EC 1.3.1.21). Catalysed by 7-dehydrocholesterol reductase: DHCR7.
- Isofucosterol <=> beta-Sitosterol. Isofucosterol + NADPH + H+ <=> beta-Sitosterol + NADP+ (R07488, EC 1.3.1.-). Catalysed by Delta24-sterol reductase: DHCR24.
- Episterol <=> 5-Dehydroepisterol. Episterol + 2 Ferrocytochrome b5 + Oxygen + 2 H+ <=> 5-Dehydroepisterol + 2 Ferricytochrome b5 + 2 H2O (R07491, EC 1.14.19.20). Catalysed by Delta7-sterol 5-desaturase: SC5D.
- 5-Dehydroepisterol <=> 24-Methylenecholesterol (R07492, EC 1.3.1.21). Catalysed by 7-dehydrocholesterol reductase: DHCR7.
- 24-Methylenecholesterol <=> Campesterol. 24-Methylenecholesterol + NADPH + H+ <=> Campesterol + NADP+ (R07493, EC 1.3.1.-). Catalysed by Delta24-sterol reductase: DHCR24.
- (3S)-Citramalyl-CoA <=> Acetyl-CoA + Pyruvate (R00237, EC 4.1.3.25). Catalysed by (S)-citramalyl-CoA lyase: CLYBL (129463555).
- OPC8-CoA <=> trans-2-Enoyl-OPC8-CoA. OPC8-CoA + FAD <=> trans-2-Enoyl-OPC8-CoA + FADH2 (R07888, EC 1.3.3.6). Catalysed by acyl-CoA oxidase: ACOX1, ACOX3.
- 3-Oxo-OPC8-CoA <=> OPC6-CoA. OPC6-CoA + Acetyl-CoA <=> CoA + 3-Oxo-OPC8-CoA (R07891, EC 2.3.1.16). Catalysed by acetyl-CoA acyltransferase 1: ACAA1.
- OPC6-CoA <=> trans-2-Enoyl-OPC6-CoA. OPC6-CoA + FAD <=> trans-2-Enoyl-OPC6-CoA + FADH2 (R07892, EC 1.3.3.6). Catalysed by acyl-CoA oxidase: ACOX1, ACOX3.
- 3-Oxo-OPC6-CoA <=> OPC4-CoA. OPC4-CoA + Acetyl-CoA <=> CoA + 3-Oxo-OPC6-CoA (R07895, EC 2.3.1.16). Catalysed by acetyl-CoA acyltransferase 1: ACAA1.
- OPC4-CoA <=> trans-2-Enoyl-OPC4-CoA. OPC4-CoA + FAD <=> trans-2-Enoyl-OPC4-CoA + FADH2 (R07896, EC 1.3.3.6). Catalysed by acyl-CoA oxidase: ACOX1, ACOX3.
- 3-Oxo-OPC4-CoA <=> (+)-7-Isojasmonic acid CoA. (+)-7-Isojasmonic acid CoA + Acetyl-CoA <=> CoA + 3-Oxo-OPC4-CoA (R07899, EC 2.3.1.16). Catalysed by acetyl-CoA acyltransferase 1: ACAA1.
- Pyruvate <=> Oxaloacetate. ATP + Pyruvate + HCO3- <=> ADP + Orthophosphate + Oxaloacetate (R00344, EC 6.4.1.1). Catalysed by pyruvate carboxylase: PC (129475546).
- Citrate <=> Acetyl-CoA. ATP + Citrate + CoA <=> ADP + Orthophosphate + Acetyl-CoA + Oxaloacetate (R00352, EC 2.3.3.8). Catalysed by ATP citrate (pro-S)-lyase: ACLY (129469322).
- (2S)-Ethylmalonyl-CoA <=> (2R)-Ethylmalonyl-CoA (R09979, EC 5.1.99.1). Catalysed by methylmalonyl-CoA/ethylmalonyl-CoA epimerase: MCEE.
- 2-Oxoglutarate <=> L-Glutamate. L-Glutamate + NADP+ + H2O <=> 2-Oxoglutarate + Ammonia + NADPH + H+ (R00248, EC 1.4.1.3). Catalysed by glutamate dehydrogenase (NAD(P)+): 129476061, 129480898.
- D-Erythrose 4-phosphate + Glycerone phosphate <=> Sedoheptulose 1,7-bisphosphate. Sedoheptulose 1,7-bisphosphate <=> Glycerone phosphate + D-Erythrose 4-phosphate (R01829, EC 4.1.2.13). Catalysed by fructose-bisphosphate aldolase, class I: ALDOC, ALDOB, ALDOA.
- 3-Methyl-2-oxobutanoic acid <=> L-Valine. L-Valine + 2-Oxoglutarate <=> 3-Methyl-2-oxobutanoic acid + L-Glutamate (R01214, EC 2.6.1.42). Catalysed by branched-chain amino acid aminotransferase: BCAT2, BCAT1.
- (S)-3-Methyl-2-oxopentanoic acid <=> L-Isoleucine. L-Isoleucine + 2-Oxoglutarate <=> (S)-3-Methyl-2-oxopentanoic acid + L-Glutamate (R02199, EC 2.6.1.42). Catalysed by branched-chain amino acid aminotransferase: BCAT2, BCAT1.
- D-Glycerate <=> 2-Phospho-D-glycerate. D-Glycerate + ATP <=> 2-Phospho-D-glycerate + ADP (R08572, EC 2.7.1.165). Catalysed by glycerate 2-kinase: GLYCTK (129480683).
- L-Glutamate <=> L-Glutamyl-tRNA(Glu). tRNA(Glu) + L-Glutamate + ATP <=> L-Glutamyl-tRNA(Glu) + Diphosphate + AMP (R05578, EC 6.1.1.17). Catalysed by glutamyl-tRNA synthetase: EARS2 (129457517); bifunctional glutamyl/prolyl-tRNA synthetase: EPRS1 (129458104).
- Malonyl-[acp] methyl ester <=> 3-Ketoglutaryl-[acp] methyl ester. Malonyl-[acp] methyl ester + Malonyl-[acyl-carrier protein] <=> 3-Ketoglutaryl-[acp] methyl ester + CO2 + Acyl-carrier protein (R10115, EC 2.3.1.179). Catalysed by 3-oxoacyl-[acyl-carrier-protein] synthase II: OXSM.
- Glutaryl-[acp] methyl ester <=> 3-Ketopimeloyl-[acp] methyl ester. Glutaryl-[acp] methyl ester + Malonyl-[acyl-carrier protein] <=> 3-Ketopimeloyl-[acp] methyl ester + CO2 + Acyl-carrier protein (R10119, EC 2.3.1.179). Catalysed by 3-oxoacyl-[acyl-carrier-protein] synthase II: OXSM.
- Dodecanoyl-[acyl-carrier protein] <=> Dodecanoic acid. Dodecanoyl-[acyl-carrier protein] + H2O <=> Acyl-carrier protein + Dodecanoic acid (R04014, EC 3.1.2.21). Catalysed by medium-chain acyl-[acyl-carrier-protein] hydrolase: OLAH (129491936).
- Uridine <=> alpha-D-Ribose 1-phosphate. Uridine + Orthophosphate <=> Uracil + alpha-D-Ribose 1-phosphate (R01876, EC 2.4.2.3). Catalysed by uridine phosphorylase: UPP2 (129489454), UPP1 (129489933).
- Riboflavin <=> FMN. ATP + Riboflavin <=> ADP + FMN (R00549, EC 2.7.1.26). Catalysed by riboflavin kinase: RFK (129479305).
- FMN <=> FAD. ATP + FMN <=> Diphosphate + FAD (R00161, EC 2.7.7.2). Catalysed by FAD synthetase: FLAD1 (134734377).
- 5-Methoxy-2-methyl-3-(all-trans-polyprenyl)benzene-1,4-diol <=> 3-Demethylubiquinol. 5-Methoxy-2-methyl-3-(all-trans-polyprenyl)benzene-1,4-diol + Reduced acceptor + Oxygen <=> 3-Demethylubiquinol + Acceptor + H2O (R12067, EC 1.14.99.60). Catalysed by 3-demethoxyubiquinol 3-hydroxylase: COQ7.
